# Cardiolipin Biosynthesis CL(16:1(9Z)/18:3(9Z,12Z,15Z)/20:5(5Z,8Z,11Z,14Z,17Z)/20:5(5Z,8Z,11Z,14Z,17Z)) (SMP0084318, PW085336)

Organism: Caenorhabditis elegans
Category: Metabolite Pathway / Metabolic

## Description
Cardiolipin (CL) is an important component of the inner mitochondrial membrane where it constitutes about 20% of the total lipid composition. It is essential for the optimal function of numerous enzymes that are involved in mitochondrial energy metabolism (Wikipedia). Cardiolipin biosynthesis occurs mainly in the mitochondria, but there also exists an alternative synthesis route for CDP-diacylglycerol that takes place in the endoplasmic reticulum. This second route may supplement this pathway. All membrane-localized enzymes are coloured dark green in the image. First, dihydroxyacetone phosphate (or glycerone phosphate) from glycolysis is used by the cytosolic enzyme glycerol-3-phosphate dehydrogenase [NAD(+)] to synthesize sn-glycerol 3-phosphate. Second, the mitochondrial outer membrane enzyme glycerol-3-phosphate acyltransferase esterifies an acyl-group to the sn-1 position of sn-glycerol 3-phosphate to form 1-acyl-sn-glycerol 3-phosphate (lysophosphatidic acid or LPA). Third, the enzyme 1-acyl-sn-glycerol-3-phosphate acyltransferase converts LPA into phosphatidic acid (PA or 1,2-diacyl-sn-glycerol 3-phosphate) by esterifying an acyl-group to the sn-2 position of the glycerol backbone. PA is then transferred to the inner mitochondrial membrane to continue cardiolipin synthesis. Fourth, magnesium-dependent phosphatidate cytidylyltransferase catalyzes the conversion of PA into CDP-diacylglycerol. Fifth, CDP-diacylglycerol--glycerol-3-phosphate 3-phosphatidyltransferase synthesizes phosphatidylglycerophosphate (PGP). Sixth, phosphatidylglycerophosphatase and protein-tyrosine phosphatase dephosphorylates PGP to form phosphatidylglycerol (PG). Last, cardiolipin synthase catalyzes the synthesis of cardiolipin by transferring a phosphatidyl group from a second CDP-diacylglycerol to PG.

## Proteins
Probable glycerol-3-phosphate dehydrogenase 2 (gpdh-2, P34517); Probable cardiolipin synthase (CMP-forming) (crls-1, O01916); Uncharacterized protein (F13D11.3, Q19388); CDP-diacylglycerol--glycerol-3-phosphate 3-phosphatidyltransferase (pgs-1, Q9BL79); Phosphatidate cytidylyltransferase (cdgs-1, P53439); Putative 1-acyl-sn-glycerol-3-phosphate acyltransferase acl-1 (acl-1, Q93841); Probable glycerol-3-phosphate acyltransferase, mitochondrial (acl-6, Q22949)

## Metabolites
CDP-DG(16:1(9Z)/18:3(9Z,12Z,15Z)); CDP-DG(20:5(5Z,8Z,11Z,14Z,17Z)/20:5(5Z,8Z,11Z,14Z,17Z)); CL(16:1(9Z)/18:3(9Z,12Z,15Z)/20:5(5Z,8Z,11Z,14Z,17Z)/20:5(5Z,8Z,11Z,14Z,17Z)); Coenzyme A; Cytidine monophosphate; Cytidine triphosphate; Dihydroxyacetone phosphate; Glycerol 3-phosphate; Hydrogen Ion; LPA(16:1(9Z)/0:0); NAD; NADH; PA(16:1(9Z)/18:3(9Z,12Z,15Z)); PG(16:1(9Z)/18:3(9Z,12Z,15Z)); PGP(16:1(9Z)/18:3(9Z,12Z,15Z)); Palmitoleyl-CoA; Phosphate; Pyrophosphate; Water; alpha-Linolenoyl-CoA

## Reactions
1. NADH + Dihydroxyacetone phosphate + Hydrogen Ion => NAD + Glycerol 3-phosphate; catalysed by Glycerol-3-phosphate dehydrogenase [NAD(+)], cytoplasmic (gpdh-2)
2. Palmitoleyl-CoA + Glycerol 3-phosphate => Coenzyme A + LPA(16:1(9Z)/0:0); catalysed by Probable glycerol-3-phosphate acyltransferase, mitochondrial (acl-6)
3. LPA(16:1(9Z)/0:0) + alpha-Linolenoyl-CoA => Coenzyme A + PA(16:1(9Z)/18:3(9Z,12Z,15Z)); catalysed by Putative 1-acyl-sn-glycerol-3-phosphate acyltransferase acl-1 (acl-1)
4. Transport: PA(16:1(9Z)/18:3(9Z,12Z,15Z)) [Mitochondrial Outer Membrane] => PA(16:1(9Z)/18:3(9Z,12Z,15Z)) [Mitochondrial Inner Membrane]
5. PA(16:1(9Z)/18:3(9Z,12Z,15Z)) + Cytidine triphosphate => CDP-DG(16:1(9Z)/18:3(9Z,12Z,15Z)) + Pyrophosphate; catalysed by Phosphatidate cytidylyltransferase (cdgs-1); EC 2.7.7.41
6. CDP-DG(16:1(9Z)/18:3(9Z,12Z,15Z)) + Glycerol 3-phosphate => Cytidine monophosphate + PGP(16:1(9Z)/18:3(9Z,12Z,15Z)); catalysed by CDP-diacylglycerol--glycerol-3-phosphate 3-phosphatidyltransferase (pgs-1); EC 2.7.8.5
7. Water + PGP(16:1(9Z)/18:3(9Z,12Z,15Z)) => PG(16:1(9Z)/18:3(9Z,12Z,15Z)) + Phosphate; catalysed by Uncharacterized protein (F13D11.3)
8. PG(16:1(9Z)/18:3(9Z,12Z,15Z)) + CDP-DG(20:5(5Z,8Z,11Z,14Z,17Z)/20:5(5Z,8Z,11Z,14Z,17Z)) => Cytidine monophosphate + CL(16:1(9Z)/18:3(9Z,12Z,15Z)/20:5(5Z,8Z,11Z,14Z,17Z)/20:5(5Z,8Z,11Z,14Z,17Z)); catalysed by Probable cardiolipin synthase (CMP-forming) (crls-1)

## Linked pathways
Glycolysis via Dihydroxyacetone phosphate

## References
PMID 22409430, PMID 28978773, PMID 26121959, PMID 7906398, PMID 9851916, PMID 24449268